Carbon metabolism - Curtobacterium sp. YC1
KEGG pathway cuy01200
Organism: Curtobacterium sp. YC1 (Prokaryotes > Bacteria > Actinomycetota > Curtobacterium)
Projected from a reference pathway through KEGG orthologs, so not all of it need apply to this organism.
Only part of this genome's gene assignments is listed here.
Class: Pathway map

[Glycolysis (Embden-Meyerhof pathway), glucose => pyruvate (module M00001, complete in this genome)]
1) alpha-D-Glucose => alpha-D-Glucose 6-phosphate. Reaction R01786 or R02189 or R09085.
2) alpha-D-Glucose 6-phosphate <=> D-Fructose 6-phosphate (R13199, EC 5.3.1.9). Catalysed by glucose-6-phosphate isomerase: pgi (I8920_12685).
3) D-Fructose 6-phosphate => D-Fructose 1,6-bisphosphate. ATP + D-Fructose 6-phosphate <=> ADP + D-Fructose 1,6-bisphosphate (R00756, EC 2.7.1.11). Catalysed by ATP-dependent phosphofructokinase / diphosphate-dependent phosphofructokinase: I8920_00620.
4) D-Fructose 1,6-bisphosphate <=> Glycerone phosphate + D-Glyceraldehyde 3-phosphate. Reaction R01068.
5) Glycerone phosphate <=> D-Glyceraldehyde 3-phosphate. D-Glyceraldehyde 3-phosphate <=> Glycerone phosphate (R01015, EC 5.3.1.1). Catalysed by triosephosphate isomerase (TIM): I8920_00180, I8920_08345.
6) D-Glyceraldehyde 3-phosphate <=> 3-Phospho-D-glyceroyl phosphate. D-Glyceraldehyde 3-phosphate + Orthophosphate + NAD+ <=> 3-Phospho-D-glyceroyl phosphate + NADH + H+ (R01061, EC 1.2.1.12). Catalysed by glyceraldehyde 3-phosphate dehydrogenase (phosphorylating): gap (I8920_08355).
7) 3-Phospho-D-glyceroyl phosphate <=> 3-Phospho-D-glycerate. Reaction R01512.
8) 3-Phospho-D-glycerate <=> 2-Phospho-D-glycerate. 2-Phospho-D-glycerate <=> 3-Phospho-D-glycerate (R01518, EC 5.4.2.11). Catalysed by 2,3-bisphosphoglycerate-dependent phosphoglycerate mutase: I8920_13810.
9) 2-Phospho-D-glycerate <=> Phosphoenolpyruvate. 2-Phospho-D-glycerate <=> Phosphoenolpyruvate + H2O (R00658, EC 4.2.1.11). Catalysed by enolase 1/2/3: eno (I8920_03680).
10) Phosphoenolpyruvate => Pyruvate. ATP + Pyruvate <=> ADP + Phosphoenolpyruvate (R00200, EC 2.7.1.40). Catalysed by pyruvate kinase: pyk (I8920_08440).

[Glycine cleavage system (module M00621, complete in this genome)]
1) Glycine + Lipoylprotein <=> [Protein]-S8-aminomethyldihydrolipoyllysine + CO2 (R03425, EC 1.4.4.2). Catalysed by glycine cleavage system P protein (glycine dehydrogenase): gcvP (I8920_04045).
2) [Protein]-S8-aminomethyldihydrolipoyllysine + Tetrahydrofolate <=> Dihydrolipoylprotein + 5,10-Methylenetetrahydrofolate + Ammonia (R04125, EC 2.1.2.10). Catalysed by glycine cleavage system T protein (aminomethyltransferase): gcvT (I8920_04035).
3) Dihydrolipoylprotein => Lipoylprotein. Dihydrolipoylprotein + NAD+ <=> Lipoylprotein + NADH + H+ (R03815, EC 1.8.1.4). Catalysed by dihydrolipoyl dehydrogenase: lpdA (I8920_07200).
4) From the substrate of step 2: Glycine + Tetrahydrofolate => Ammonia + 5,10-Methylenetetrahydrofolate. Glycine + Tetrahydrofolate + NAD+ <=> 5,10-Methylenetetrahydrofolate + Ammonia + CO2 + NADH + H+ (R01221, EC 1.4.1.27). Catalysed by glycine cleavage system P protein (glycine dehydrogenase): gcvP; dihydrolipoyl dehydrogenase: lpdA; glycine cleavage system T protein (aminomethyltransferase): gcvT; glycine cleavage system H protein: gcvH (I8920_04040).

[Pentose phosphate pathway, non-oxidative phase, fructose-6P => ribose-5P (module M00007, complete in this genome)]
1) D-Fructose 6-phosphate + D-Glyceraldehyde 3-phosphate <=> D-Erythrose 4-phosphate + D-Xylulose 5-phosphate. Reaction R01067.
2) D-Erythrose 4-phosphate + D-Fructose 6-phosphate <=> Sedoheptulose 7-phosphate + D-Glyceraldehyde 3-phosphate. Sedoheptulose 7-phosphate + D-Glyceraldehyde 3-phosphate <=> D-Erythrose 4-phosphate + D-Fructose 6-phosphate (R08575, EC 2.2.1.2). Catalysed by transaldolase: tal (I8920_08310).
3) Sedoheptulose 7-phosphate + D-Glyceraldehyde 3-phosphate <=> D-Ribose 5-phosphate + D-Xylulose 5-phosphate. Reaction R01641.
4) D-Xylulose 5-phosphate <=> D-Ribulose 5-phosphate. D-Ribulose 5-phosphate <=> D-Xylulose 5-phosphate (R01529, EC 5.1.3.1). Catalysed by ribulose-phosphate 3-epimerase: rpe (I8920_08510).
5) D-Ribulose 5-phosphate <=> D-Ribose 5-phosphate. D-Ribose 5-phosphate <=> D-Ribulose 5-phosphate (R01056, EC 5.3.1.6). Catalysed by ribose 5-phosphate isomerase B: I8920_04750.

[Cysteine biosynthesis, serine => cysteine (module M00021, complete in this genome)]
1) L-Serine => O-Acetyl-L-serine. L-Serine + Acetyl-CoA <=> O-Acetyl-L-serine + CoA (R00586, EC 2.3.1.30). Catalysed by serine O-acetyltransferase: I8920_02655, I8920_11520.
2) O-Acetyl-L-serine + Hydrogen sulfide => L-Cysteine. O-Acetyl-L-serine + Hydrogen sulfide <=> L-Cysteine + Acetate (R00897, EC 2.5.1.47). Catalysed by cysteine synthase: cysK (I8920_11525).

[Pentose phosphate pathway (Pentose phosphate cycle) (module M00004, partly present)]
1) beta-D-Glucose 6-phosphate => D-Glucono-1,5-lactone 6-phosphate. Reaction R02736 or R10907.
2) D-Glucono-1,5-lactone 6-phosphate => 6-Phospho-D-gluconate. D-Glucono-1,5-lactone 6-phosphate + H2O <=> 6-Phospho-D-gluconate (R02035, EC 3.1.1.31). Catalysed by 6-phosphogluconolactonase: pgl (I8920_08330).
3) 6-Phospho-D-gluconate => D-Ribulose 5-phosphate. 6-Phospho-D-gluconate + NADP+ <=> D-Ribulose 5-phosphate + CO2 + NADPH + H+ (R01528, EC 1.1.1.44). Catalysed by 6-phosphogluconate dehydrogenase: gnd (I8920_00015), gndA (I8920_03565). Alternatively: 6-Phospho-D-gluconate + NAD+ <=> D-Ribulose 5-phosphate + CO2 + NADH + H+ (R10221, EC 1.1.1.343). Catalysed by 6-phosphogluconate dehydrogenase: gnd, gndA.
4) D-Ribulose 5-phosphate <=> D-Xylulose 5-phosphate. Reaction R01529 (rpe), as in step 4 of module M00007.
5) From the product of step 3: D-Ribulose 5-phosphate <=> D-Ribose 5-phosphate. Reaction R01056 (I8920_04750), as in step 5 of module M00007.
6) D-Ribose 5-phosphate + D-Xylulose 5-phosphate <=> Sedoheptulose 7-phosphate + D-Glyceraldehyde 3-phosphate. Reaction R01641.
7) Sedoheptulose 7-phosphate + D-Glyceraldehyde 3-phosphate <=> D-Erythrose 4-phosphate + D-Fructose 6-phosphate. Reaction R08575 (tal), as in step 2 of module M00007.
8) D-Erythrose 4-phosphate + D-Xylulose 5-phosphate <=> D-Fructose 6-phosphate + D-Glyceraldehyde 3-phosphate. Reaction R01067.
9) D-Fructose 6-phosphate <=> alpha-D-Glucose 6-phosphate. Reaction R13199 (pgi), as in step 2 of module M00001.
10) alpha-D-Glucose 6-phosphate <=> beta-D-Glucose 6-phosphate (R02739, EC 5.3.1.9). Catalysed by glucose-6-phosphate isomerase: pgi.

[Further reactions]
- Succinate <=> Fumarate. Quinone + Succinate <=> Hydroquinone + Fumarate (R02164, EC 1.3.5.1). Catalysed by succinate dehydrogenase iron-sulfur subunit: I8920_10465; succinate dehydrogenase cytochrome b subunit: sdhC (I8920_10450); succinate dehydrogenase membrane anchor subunit: sdhD (I8920_10455).
- Fumarate <=> (S)-Malate. (S)-Malate <=> Fumarate + H2O (R01082, EC 4.2.1.2). Catalysed by fumarate hydratase, class II: I8920_03780.
- Phosphoenolpyruvate => Oxaloacetate. Orthophosphate + Oxaloacetate <=> H2O + Phosphoenolpyruvate + CO2 (R00345, EC 4.1.1.31). Catalysed by phosphoenolpyruvate carboxylase: I8920_07090.
- Succinate <=> Succinyl-CoA. ATP + Succinate + CoA <=> ADP + Orthophosphate + Succinyl-CoA (R00405, EC 6.2.1.5). Catalysed by succinyl-CoA synthetase alpha subunit: sucD (I8920_14145); succinyl-CoA synthetase beta subunit: sucC (I8920_14150).
- D-Fructose 1,6-bisphosphate => D-Fructose 6-phosphate. D-Fructose 1,6-bisphosphate + H2O <=> D-Fructose 6-phosphate + Orthophosphate (R00762, EC 3.1.3.11). Catalysed by fructose-1,6-bisphosphatase II: glpX (I8920_03825).
- Hydrogen peroxide => Oxygen. 2 Hydrogen peroxide <=> Oxygen + 2 H2O (R00009, EC 1.11.1.6). Catalysed by catalase: I8920_02795, I8920_07640.
- Acetyl phosphate <=> Acetyl-CoA. Acetyl-CoA + Orthophosphate <=> CoA + Acetyl phosphate (R00230, EC 2.3.1.8). Catalysed by phosphate acetyltransferase: pta (I8920_10760).
- D-arabino-Hex-3-ulose 6-phosphate <=> D-Fructose 6-phosphate (R05339, EC 5.3.1.27). Catalysed by 6-phospho-3-hexuloisomerase: hxlB (I8920_15005).
- O-Phospho-L-serine => L-Serine. O-Phospho-L-serine + H2O <=> L-Serine + Orthophosphate (R00582, EC 3.1.3.3). Catalysed by phosphoserine phosphatase: serB (I8920_08235).
- Citrate <=> Isocitrate (R01324, EC 4.2.1.3). Catalysed by aconitate hydratase A / 2-methylisocitrate dehydratase: I8920_07285.
- (Z)-But-2-ene-1,2,3-tricarboxylate <=> (2S,3R)-3-Hydroxybutane-1,2,3-tricarboxylate. (2S,3R)-3-Hydroxybutane-1,2,3-tricarboxylate <=> (Z)-But-2-ene-1,2,3-tricarboxylate + H2O (R04425, EC 4.2.1.99). Catalysed by aconitate hydratase A / 2-methylisocitrate dehydratase: I8920_07285.
- Pyruvate => Acetyl-CoA. Pyruvate + CoA + NAD+ <=> Acetyl-CoA + CO2 + NADH + H+ (R00209, EC 1.2.1.104). Catalysed by pyruvate dehydrogenase E1 component: aceE (I8920_06780); dihydrolipoyl dehydrogenase: lpdA; pyruvate dehydrogenase E2 component (dihydrolipoyllysine-residue acetyltransferase): sucB (I8920_07195).
- 2-Oxoglutarate => Succinyl-CoA. 2-Oxoglutarate + CoA + NAD+ <=> Succinyl-CoA + CO2 + NADH + H+ (R08549, EC 1.2.1.105). Catalysed by dihydrolipoyl dehydrogenase: lpdA; multifunctional 2-oxoglutarate metabolism enzyme: I8920_09205.
- alpha-D-Glucose 6-phosphate <=> beta-D-Fructose 6-phosphate (R02740, EC 5.3.1.9). Catalysed by glucose-6-phosphate isomerase: pgi.
- L-Serine => Ammonia + Pyruvate. L-Serine <=> Pyruvate + Ammonia (R00220, EC 4.3.1.19). Catalysed by threonine dehydratase: I8920_03735.

[Modules complete in this genome]
- Cysteine biosynthesis, serine => cysteine (M00021)
- Formaldehyde assimilation, ribulose monophosphate pathway (M00345)
- Citrate cycle, first carbon oxidation, oxaloacetate => 2-oxoglutarate (M00010)
- Citrate cycle, second carbon oxidation, 2-oxoglutarate => oxaloacetate (M00011)
- Glycolysis, core module involving three-carbon compounds (M00002)
- Glycolysis (Embden-Meyerhof pathway), glucose => pyruvate (M00001)
- Pentose phosphate pathway, non-oxidative phase, fructose-6P => ribose-5P (M00007)
- Glycine cleavage system (M00621)
- Phosphate acetyltransferase-acetate kinase pathway, acetyl-CoA => acetate (M00579)
- Pyruvate oxidation, pyruvate => acetyl-CoA (M00307)
